Organism: Homo sapiens
Category: Metabolic

Summary
A triglyceride (TG, triacylglycerol, TAG, or triacylglyceride) is an ester derived from glycerol and three fatty acids. Triglycerides are the main constituents of body fat in humans and other animals, as well as vegetable fat. They are also present in the blood to enable the bidirectional transference of adipose fat and blood glucose from the liver, and are a major component of human skin oils. (Wikipedia) De novo biosynthesis of triglycerides is also known as the phosphatidic acid pathway, and it is mainly associated with the liver and adipose tissue. All membrane-localized enzymes are coloured dark green in the image. First, dihydroxyacetone phosphate (or glycerone phosphate) from glycolysis is used by the cytosolic enzyme glycerol-3-phosphate dehydrogenase [NAD(+)] to synthesize sn-glycerol 3-phosphate. Second, the mitochondrial outer membrane enzyme glycerol-3-phosphate acyltransferase esterifies an acyl-group to the sn-1 position of sn-glycerol 3-phosphate to form 1-acyl-sn-glycerol 3-phosphate (lysophosphatidic acid or LPA). The next three steps are localized to the endoplasmic reticulum membrane. The enzyme 1-acyl-sn-glycerol-3-phosphate acyltransferase converts LPA into phosphatidic acid (1,2-diacyl-sn-glycerol 3-phosphate) by esterifying an acyl-group to the sn-2 position of the glycerol backbone. Next, magnesium-dependent phosphatidate phosphatase catalyzes the conversion of phosphatidic acid into diacylglycerol. Last, the enzyme diacylglycerol O-acyltransferase synthesizes triacylglycerol from diacylglycerol and a fatty acyl-CoA.

Steps
1. NADH + Dihydroxyacetone phosphate + Hydrogen Ion => NAD + Glycerol 3-phosphate; catalysed by Glycerol-3-phosphate dehydrogenase [NAD(+)], cytoplasmic (GPD1)
2. Dihomo-gamma-Linolenoyl-CoA + Glycerol 3-phosphate => Coenzyme A + LPA(20:3(8Z,11Z,14Z)/0:0); catalysed by Glycerol-3-phosphate acyltransferase 1, mitochondrial (GPAM)
3. LPA(20:3(8Z,11Z,14Z)/0:0) + Stearidonoyl-CoA => Coenzyme A + PA(20:3(8Z,11Z,14Z)/18:4(6Z,9Z,12Z,15Z)); catalysed by 1-acyl-sn-glycerol-3-phosphate acyltransferase alpha (AGPAT1)
4. Water + PA(20:3(8Z,11Z,14Z)/18:4(6Z,9Z,12Z,15Z)) => DG(20:3(8Z,11Z,14Z)/18:4(6Z,9Z,12Z,15Z)/0:0) + Phosphate; catalysed by Phosphatidate phosphatase LPIN1 (LPIN1)
5. DG(20:3(8Z,11Z,14Z)/18:4(6Z,9Z,12Z,15Z)/0:0) + Eicosatetraenoyl-CoA => Coenzyme A + TG(20:3(8Z,11Z,14Z)/18:4(6Z,9Z,12Z,15Z)/20:4(8Z,11Z,14Z,17Z)); catalysed by Diacylglycerol O-acyltransferase 1 (DGAT1)

Linked pathways
Glycolysis via Dihydroxyacetone phosphate

Proteins
Glycerol-3-phosphate acyltransferase 1, mitochondrial (GPAM, Q9HCL2); Glycerol-3-phosphate dehydrogenase [NAD(+)], cytoplasmic (GPD1, P21695); 1-acyl-sn-glycerol-3-phosphate acyltransferase alpha (AGPAT1, Q99943); Diacylglycerol O-acyltransferase 1 (DGAT1, O75907); Phosphatidate phosphatase LPIN1 (LPIN1, Q14693)

Metabolites
Coenzyme A; DG(20:3(8Z,11Z,14Z)/18:4(6Z,9Z,12Z,15Z)/0:0); Dihomo-gamma-Linolenoyl-CoA; Dihydroxyacetone phosphate; Eicosatetraenoyl-CoA; Glycerol 3-phosphate; Hydrogen Ion; LPA(20:3(8Z,11Z,14Z)/0:0); NAD; NADH; PA(20:3(8Z,11Z,14Z)/18:4(6Z,9Z,12Z,15Z)); Phosphate; Stearidonoyl-CoA; TG(20:3(8Z,11Z,14Z)/18:4(6Z,9Z,12Z,15Z)/20:4(8Z,11Z,14Z,17Z)); Water

References
PMID 18238778, PMID 21873652, PMID 16214399, PMID 8944226, PMID 24549054, PMID 7772607, PMID 14702039, PMID 17974005

Pathway: De Novo Triacylglycerol Biosynthesis TG(20:3(8Z,11Z,14Z)/18:4(6Z,9Z,12Z,15Z)/20:4(8Z,11Z,14Z,17Z)) (SMP0035069, PW035971)